Drug metabolism in an organism or community that the file does not name
Subsystem of Skeletal Muscle ['T3(81448)'] (ACabbia/tissueModels-distance), a genome-scale metabolic model of an organism or community that the file does not name. It holds 24 reactions and 13 genes.
The model file names no subsystems; reactions are grouped by the subsystem or pathway that their identifiers have in BiGG, VMH, KEGG or MetaCyc, so a group may be only a fragment of its pathway.

reaction | equation | compartment | EC | gene rule | PMID
beta oxidation of 3''-S-hydroxy-pravastatin-CoA to tatranor-CoA derivative in hepatocytes, mitochondria | 3'-S-hydroxy-pravastatin-CoA + 2 coenzyme A(4-) + 2 FAD + 2 H2O + 2 NAD(1-) -> 3'-S-hydroxy-pravastatin-tetranor-CoA + 2 acetyl-CoA(4-) + 2 FADH2(2-) + 2 H+ + 2 NADH(2-) + dioxygen | mitochondrion | - | HGNC:4801 and HGNC:4803 and HGNC:92 | -
3HPVSTETCOAitm | 3'-S-hydroxy-pravastatin-tetranor-CoA [mitochondrion] <-> 3'-S-hydroxy-pravastatin-tetranor-CoA [cytoplasm] | several | - | - | -
3HPVSTEThc | 3'-S-hydroxy-pravastatin-tetranor-CoA + H2O -> 3'-S-hydroxy-pravastatin-tetranor + coenzyme A(4-) + H+ | cytoplasm | - | - | -
exit of 3''-S-hydroxy-pravastatin-tetranor into hepatic vein | 3'-S-hydroxy-pravastatin-tetranor [cytoplasm] <-> 3'-S-hydroxy-pravastatin-tetranor [extracellular space] | several | - | - | -
3HPVSCOAhc | 3'-S-hydroxy-pravastatin + ATP(4-) + coenzyme A(4-) -> 3'-S-hydroxy-pravastatin-CoA + AMP(2-) + diphosphate(3-) | cytoplasm | - | - | -
3HPVSCOAitm | 3'-S-hydroxy-pravastatin-CoA [mitochondrion] <-> 3'-S-hydroxy-pravastatin-CoA [cytoplasm] | several | - | - | -
3''-hydroxy pravastatin exit into portal blood | 3'-S-hydroxy-pravastatin [cytoplasm] <-> 3'-S-hydroxy-pravastatin [extracellular space] | several | - | - | -
uptake of atorvastatin by enterocytes by MCT1 | atorvastatin-acid [extracellular space] + H+ [extracellular space] <-> atorvastatin-acid [cytoplasm] + H+ [cytoplasm] | several | - | HGNC:10922 | -
exit of deoxy-fluvastatin-dinor into hepatic vein for excretion in urine | deoxy-fluvastatin-dinor [cytoplasm] <-> deoxy-fluvastatin-dinor [extracellular space] | several | - | - | -
efflux of N-desisopropyl-fluvastatin into bile for excretion into faeces | ATP(4-) [cytoplasm] + N-desisopropyl-fluvastatin [cytoplasm] + H2O [cytoplasm] -> ADP(3-) [cytoplasm] + N-desisopropyl-fluvastatin [extracellular space] + H+ [cytoplasm] + phosphate [cytoplasm] | several | - | - | -
DEOXFVSitx | deoxy-fluvastatin-dinor [cytoplasm] <-> deoxy-fluvastatin-dinor [peroxisome] | several | - | - | -
DESFVSitr | N-desisopropyl-fluvastatin [cytoplasm] <-> N-desisopropyl-fluvastatin [endoplasmic reticulum] | several | - | - | -
beta-glucuronidase of cerivastatin-M1-glucuronide to M1 form | cerivastatin-M1-glucuronide + H2O -> cerivastatin-M1 + D-glucuronate | endoplasmic reticulum | - | HGNC:4696 | -
glucuronidation of cerivastatin-M1 | cerivastatin-M1 + UDP-alpha-D-glucuronate(3-) -> cerivastatin-M1-glucuronide + H+ + UDP(3-) | endoplasmic reticulum | - | HGNC:12530 or HGNC:12535 | -
beta-glucuronidase of cerivastatin-M23-glucuronide to M23 form | cerivastatin-M23-glucuronide + H2O -> cerivastatin-M23 + D-glucuronate | endoplasmic reticulum | - | HGNC:4696 | -
glucuronidation of cerivastatin-M23 | cerivastatin-M23 + UDP-alpha-D-glucuronate(3-) -> cerivastatin-M23-glucuronide + H+ + UDP(3-) | endoplasmic reticulum | - | HGNC:12530 or HGNC:12535 | -
formation of deoxy-fluvastatin-dinor | coenzyme A(4-) + fluvastatin + 3 H2O + 3 NAD(1-) -> acetyl-CoA(4-) + deoxy-fluvastatin-dinor + hydrogen peroxide + 3 H+ + 3 NADH(2-) + dioxygen | peroxisome | - | HGNC:119 and HGNC:3247 and HGNC:5213 and HGNC:82 | -
oxidation of fluvastatin to N-desisopropyl-fluvastatin in hepatocytes | 3 S-adenosyl-L-homocysteine + fluvastatin + 4 H+ + NADPH(4-) + dioxygen -> 3 S-adenosyl-L-methionine + N-desisopropyl-fluvastatin + hydrogen peroxide + NADP(3-) | endoplasmic reticulum | - | HGNC:2623 | -
efflux of fluvastatin from enterocytes into portal blood | fluvastatin [cytoplasm] <-> fluvastatin [extracellular space] | several | - | - | -
uptake of fluvastatin by enterocytes | fluvastatin [extracellular space] + hydrogencarbonate [cytoplasm] <-> fluvastatin [cytoplasm] + hydrogencarbonate [extracellular space] | several | - | HGNC:10962 | -
FVSitx | fluvastatin [cytoplasm] <-> fluvastatin [peroxisome] | several | - | - | -
FVSitr | fluvastatin [cytoplasm] <-> fluvastatin [endoplasmic reticulum] | several | - | - | -
beta-glucuronidation of simvastatin-acyl-glucuronide to simvastatin dihydroxy acid form | H2O + simvastatin-acyl-glucuronide -> D-glucuronate + H+ + simvastatin dihydroxy acid form | endoplasmic reticulum | - | HGNC:4696 | -
glucuronidation of the open acid form of simvastatin | simvastatin dihydroxy acid form + UDP-alpha-D-glucuronate(3-) -> simvastatin-acyl-glucuronide + UDP(3-) | endoplasmic reticulum | - | HGNC:12530 or HGNC:12535 | -

Genes: HGNC:4801, HGNC:4803, HGNC:92, HGNC:10922, HGNC:4696, HGNC:12530, HGNC:12535, HGNC:119, HGNC:3247, HGNC:5213, HGNC:82, HGNC:2623, HGNC:10962